Pathway: Metabolic pathways - Pyrus x bretschneideri (Chinese white pear) (part 3 of 13)
KEGG pathway pxb01100
Organism: Pyrus x bretschneideri (Chinese white pear) (Eukaryotes > Plants > Eudicots > Rose family)
Genes are placed on KEGG's reference pathway by orthology. The organism may not use every step.

[Gibberellin A12 biosynthesis, plants, GAPP => GA12 (module M00927, complete in this genome)]
Step 2: ent-Copalyl diphosphate <=> ent-Kaurene. ent-Copalyl diphosphate <=> ent-Kaurene + Diphosphate (R05092, EC 4.2.3.19). Catalysed by ent-kaurene synthase: 103932282, 103932630, 103937596.
Step 3: ent-Kaurene <=> Kaur-16-en-18-ol. ent-Kaurene + [Reduced NADPH---hemoprotein reductase] + Oxygen <=> Kaur-16-en-18-ol + [Oxidized NADPH---hemoprotein reductase] + H2O (R06291, EC 1.14.14.86). Catalysed by ent-kaurene oxidase: 103954018, 103955469, 108865311.
Step 4: Kaur-16-en-18-ol <=> Kaur-16-en-18-al. Kaur-16-en-18-ol + [Reduced NADPH---hemoprotein reductase] + Oxygen <=> Kaur-16-en-18-al + [Oxidized NADPH---hemoprotein reductase] + 2 H2O (R06292, EC 1.14.14.86). Catalysed by ent-kaurene oxidase: 103954018, 103955469, 108865311.
Step 5: Kaur-16-en-18-al <=> Kaur-16-en-18-oic acid. Kaur-16-en-18-al + [Reduced NADPH---hemoprotein reductase] + Oxygen <=> Kaur-16-en-18-oic acid + [Oxidized NADPH---hemoprotein reductase] + H2O (R06293, EC 1.14.14.86). Catalysed by ent-kaurene oxidase: 103954018, 103955469, 108865311.
Step 6: Kaur-16-en-18-oic acid <=> ent-7alpha-Hydroxykaur-16-en-19-oic acid. Kaur-16-en-18-oic acid + [Reduced NADPH---hemoprotein reductase] + Oxygen <=> ent-7alpha-Hydroxykaur-16-en-19-oic acid + [Oxidized NADPH---hemoprotein reductase] + H2O (R06294, EC 1.14.14.107). Catalysed by ent-kaurenoic acid monooxygenase: 103939254, 103962469, 103965514, 108868325.
Step 7: ent-7alpha-Hydroxykaur-16-en-19-oic acid <=> Gibberellin A12 aldehyde. ent-7alpha-Hydroxykaur-16-en-19-oic acid + [Reduced NADPH---hemoprotein reductase] + Oxygen <=> Gibberellin A12 aldehyde + [Oxidized NADPH---hemoprotein reductase] + 2 H2O (R06295, EC 1.14.14.107). Catalysed by ent-kaurenoic acid monooxygenase: 103939254, 103962469, 103965514, 108868325.
Step 8: Gibberellin A12 aldehyde <=> Gibberellin A12. Gibberellin A12 aldehyde + [Reduced NADPH---hemoprotein reductase] + Oxygen <=> Gibberellin A12 + [Oxidized NADPH---hemoprotein reductase] + H2O (R06297, EC 1.14.14.107). Catalysed by ent-kaurenoic acid monooxygenase: 103939254, 103962469, 103965514, 108868325.

[Gibberellin A4/A1 biosynthesis, plants, GA12/GA53 => GA4/GA1 (module M00928, complete in this genome)]
Step 1: Gibberellin A12 <=> Gibberellin A15 open lactone. Gibberellin A12 + 2-Oxoglutarate + Oxygen <=> Gibberellin A15 open lactone + Succinate + CO2 (R06322, EC 1.14.11.12). Catalysed by gibberellin-44 dioxygenase: 103942611, 103957121, GA20OX2 (103960493).
Step 2: Gibberellin A15 open lactone <=> Gibberellin A24. Gibberellin A15 open lactone + 2-Oxoglutarate + Oxygen <=> Gibberellin A24 + Succinate + CO2 + H2O (R06323, EC 1.14.11.12). Catalysed by gibberellin-44 dioxygenase: 103942611, 103957121, GA20OX2.
Step 3: Gibberellin A24 <=> Gibberellin A9. Gibberellin A24 <=> Gibberellin A9 + CO2 (R06326, EC 1.14.11.12). Catalysed by gibberellin-44 dioxygenase: 103942611, 103957121, GA20OX2.
Step 4: Gibberellin A9 <=> Gibberellin A4. Gibberellin A9 + 2-Oxoglutarate + Oxygen <=> Gibberellin A4 + Succinate + CO2 (R06336, EC 1.14.11.15). Catalysed by gibberellin 3beta-dioxygenase: 103931802, 103935387, 103946124, 103946216, 103962027, 103963016, 103966091.
Step 5: New starting compound: Gibberellin A53 <=> Gibberellin A44 diacid. Gibberellin A53 + 2-Oxoglutarate + Oxygen <=> Gibberellin A44 diacid + Succinate + CO2 (R05097, EC 1.14.11.12). Catalysed by gibberellin-44 dioxygenase: 103942611, 103957121, GA20OX2.
Step 6: Gibberellin A44 diacid <=> Gibberellin A19. Gibberellin A44 diacid + 2-Oxoglutarate + Oxygen <=> Gibberellin A19 + Succinate + CO2 + H2O (R03806, EC 1.14.11.12). Catalysed by gibberellin-44 dioxygenase: 103942611, 103957121, GA20OX2.
Step 7: Gibberellin A19 <=> Gibberellin A20. Gibberellin A19 + 2 2-Oxoglutarate + 2 Oxygen <=> Gibberellin A20 + 3 CO2 + 2 Succinate + H2O (R03807, EC 1.14.11.12). Catalysed by gibberellin-44 dioxygenase: 103942611, 103957121, GA20OX2.
Step 8: Gibberellin A20 <=> Gibberellin A1. Gibberellin A20 + 2-Oxoglutarate + Oxygen <=> Gibberellin A1 + Succinate + CO2 (R03009, EC 1.14.11.15). Catalysed by gibberellin 3beta-dioxygenase: 103931802, 103935387, 103946124, 103946216, 103962027, 103963016, 103966091.

[Castasterone biosynthesis, plants, campesterol => castasterone (module M00371, complete in this genome)]
Step 1: Campesterol <=> 22alpha-Hydroxy-campesterol. Campesterol + Oxygen + [Reduced NADPH---hemoprotein reductase] <=> 22alpha-Hydroxy-campesterol + [Oxidized NADPH---hemoprotein reductase] + H2O (R07445, EC 1.14.14.178). Catalysed by steroid 22S-hydroxylase: 103941521, 103960819; steroid 22S-hydroxylase: 103951781.
Step 2: 22alpha-Hydroxy-campesterol <=> (22S)-22-Hydroxycampest-4-en-3-one. 22alpha-Hydroxy-campesterol + [Reduced NADPH---hemoprotein reductase] + Oxygen <=> (22S)-22-Hydroxycampest-4-en-3-one + [Oxidized NADPH---hemoprotein reductase] + 2 H2O (R07446, EC 1.14.19.79). Catalysed by 3beta,22alpha-dihydroxysteroid 3-dehydrogenase: 103936683, 103958600.
Step 3: (22S)-22-Hydroxycampest-4-en-3-one <=> 22alpha-Hydroxy-5alpha-campestan-3-one. (22S)-22-Hydroxycampest-4-en-3-one + NADPH + H+ <=> 22alpha-Hydroxy-5alpha-campestan-3-one + NADP+ (R07447, EC 1.3.1.22). Catalysed by steroid 5-alpha-reductase: 103959591.
Step 4: 22alpha-Hydroxy-5alpha-campestan-3-one <=> 3-Dehydro-6-deoxoteasterone. 22alpha-Hydroxy-5alpha-campestan-3-one + [Reduced NADPH---hemoprotein reductase] + Oxygen <=> 3-Dehydro-6-deoxoteasterone + [Oxidized NADPH---hemoprotein reductase] + H2O (R07791, EC 1.14.14.147). Catalysed by 3-epi-6-deoxocathasterone 23-monooxygenase: 103934102, 103957186.
Step 5: 3-Dehydro-6-deoxoteasterone <=> 6-Deoxotyphasterol. Reaction R07473. No gene is listed for this step.
Step 6: 6-Deoxotyphasterol <=> 6-Deoxocastasterone. 6-Deoxotyphasterol + NADPH + H+ + Oxygen <=> 6-Deoxocastasterone + NADP+ + H2O (R07474, EC 1.14.-.-). Catalysed by typhasterol/6-deoxotyphasterol 2alpha-hydroxylase: 103933778, 103964280.
Step 7: 6-Deoxocastasterone <=> 6alpha-Hydroxycastasterone. 6-Deoxocastasterone + Oxygen + [Reduced NADPH---hemoprotein reductase] <=> 6alpha-Hydroxycastasterone + H2O + [Oxidized NADPH---hemoprotein reductase] (R07450, EC 1.14.14.179). Catalysed by brassinosteroid 6-oxygenase: 103926586, 103962743.
Step 8: 6alpha-Hydroxycastasterone <=> Castasterone. 6alpha-Hydroxycastasterone + Oxygen + [Reduced NADPH---hemoprotein reductase] <=> Castasterone + 2 H2O + [Oxidized NADPH---hemoprotein reductase] (R07451, EC 1.14.14.179). Catalysed by brassinosteroid 6-oxygenase: 103926586, 103962743.

[Tryptophan biosynthesis, chorismate => tryptophan (module M00023, complete in this genome)]
Step 1: Chorismate <=> Anthranilate. Chorismate + Ammonia <=> Anthranilate + Pyruvate + H2O (R00985, EC 4.1.3.27). Catalysed by anthranilate synthase component I: 103936533, 103942329, 103960762, 103960774, 103963209; anthranilate synthase component II: 103943110. Alternatively: Chorismate + L-Glutamine <=> Anthranilate + Pyruvate + L-Glutamate (R00986, EC 4.1.3.27). Catalysed by anthranilate synthase component I: 103936533, 103942329, 103960762, 103960774, 103963209; anthranilate synthase component II: 103943110.
Step 2: Anthranilate <=> N-(5-Phospho-D-ribosyl)anthranilate. N-(5-Phospho-D-ribosyl)anthranilate + Diphosphate <=> Anthranilate + 5-Phospho-alpha-D-ribose 1-diphosphate (R01073, EC 2.4.2.18). Catalysed by anthranilate phosphoribosyltransferase: 103953000.
Step 3: N-(5-Phospho-D-ribosyl)anthranilate <=> 1-(2-Carboxyphenylamino)-1-deoxy-D-ribulose 5-phosphate (R03509, EC 5.3.1.24). Catalysed by phosphoribosylanthranilate isomerase: 103937529, 103958618.
Step 4: 1-(2-Carboxyphenylamino)-1-deoxy-D-ribulose 5-phosphate <=> Indoleglycerol phosphate. 1-(2-Carboxyphenylamino)-1-deoxy-D-ribulose 5-phosphate <=> Indoleglycerol phosphate + CO2 + H2O (R03508, EC 4.1.1.48). Catalysed by indole-3-glycerol phosphate synthase: 103951802.
Step 5: Indoleglycerol phosphate <=> L-Tryptophan. L-Serine + Indoleglycerol phosphate <=> L-Tryptophan + D-Glyceraldehyde 3-phosphate + H2O (R02722, EC 4.2.1.20). Catalysed by tryptophan synthase alpha chain: 103937467, 103937468, 103945989, 103957327; tryptophan synthase beta chain: 103926753, 103934558, 103948784; tryptophan synthase beta chain: 103960303, 103962689.

[Ornithine biosynthesis, glutamate => ornithine (module M00028, complete in this genome)]
Step 1: L-Glutamate <=> N-Acetyl-L-glutamate. Acetyl-CoA + L-Glutamate <=> CoA + N-Acetyl-L-glutamate (R00259, EC 2.3.1.1). Catalysed by glutamate N-acetyltransferase / amino-acid N-acetyltransferase: 103941611, 103963559, 103965745; amino-acid N-acetyltransferase: 103945796, 103952659.
Step 2: N-Acetyl-L-glutamate <=> N-Acetyl-L-glutamate 5-phosphate. ATP + N-Acetyl-L-glutamate <=> ADP + N-Acetyl-L-glutamate 5-phosphate (R02649, EC 2.7.2.8). Catalysed by acetylglutamate kinase: 103965981.
Step 3: N-Acetyl-L-glutamate 5-phosphate <=> N-Acetyl-L-glutamate 5-semialdehyde. N-Acetyl-L-glutamate 5-semialdehyde + Orthophosphate + NADP+ <=> N-Acetyl-L-glutamate 5-phosphate + NADPH + H+ (R03443, EC 1.2.1.38). Catalysed by N-acetyl-gamma-glutamyl-phosphate reductase: 103936068, 103936072, 103936973, 103967990, 103968002.
Step 4: N-Acetyl-L-glutamate 5-semialdehyde <=> N-Acetylornithine. N-Acetylornithine + 2-Oxoglutarate <=> N-Acetyl-L-glutamate 5-semialdehyde + L-Glutamate (R02283, EC 2.6.1.11). Catalysed by acetylornithine aminotransferase: 103933760.
Step 5: N-Acetylornithine <=> L-Ornithine. N-Acetylornithine + H2O <=> Acetate + L-Ornithine (R00669, EC 3.5.1.14, 3.5.1.16). Catalysed by acetylornithine deacetylase: 103965729, 103967453; aminoacylase: 103932870, 103936000, 103949509. Alternatively: N-Acetylornithine + L-Glutamate <=> L-Ornithine + N-Acetyl-L-glutamate (R02282, EC 2.3.1.35). Catalysed by glutamate N-acetyltransferase / amino-acid N-acetyltransferase: 103941611, 103963559, 103965745.

[Pyrimidine degradation, uracil => beta-alanine, thymine => 3-aminoisobutanoate (module M00046, complete in this genome)]
Step 1: Uracil <=> 5,6-Dihydrouracil. 5,6-Dihydrouracil + NADP+ <=> Uracil + NADPH + H+ (R00978, EC 1.3.1.2). Catalysed by dihydropyrimidine dehydrogenase (NADP+): 103946911, 103950551.
Step 2: 5,6-Dihydrouracil <=> 3-Ureidopropionate. 5,6-Dihydrouracil + H2O <=> 3-Ureidopropionate (R02269, EC 3.5.2.2). Catalysed by dihydropyrimidinase: 103941526.
Step 3: 3-Ureidopropionate <=> beta-Alanine. 3-Ureidopropionate + H2O <=> beta-Alanine + CO2 + Ammonia (R00905, EC 3.5.1.6). Catalysed by beta-ureidopropionase: 103956136, 103957810.
Step 4: New starting compound: Thymine <=> (R)-5,6-Dihydrothymine. (R)-5,6-Dihydrothymine + NADP+ <=> Thymine + NADPH + H+ (R01415, EC 1.3.1.2). Catalysed by dihydropyrimidine dehydrogenase (NADP+): 103946911, 103950551.
Step 5: (R)-5,6-Dihydrothymine <=> (R)-3-Ureidoisobutyrate. (R)-5,6-Dihydrothymine + H2O <=> (R)-3-Ureidoisobutyrate (R03055, EC 3.5.2.2). Catalysed by dihydropyrimidinase: 103941526.
Step 6: (R)-3-Ureidoisobutyrate <=> (R)-3-Amino-2-methylpropanoate. (R)-3-Ureidoisobutyrate + H2O <=> (R)-3-Amino-2-methylpropanoate + CO2 + Ammonia (R04666, EC 3.5.1.6). Catalysed by beta-ureidopropionase: 103956136, 103957810.

[Glyoxylate cycle (module M00012, complete in this genome)]
Step 1: Acetyl-CoA + Oxaloacetate <=> Citrate. Reaction R00351 (103931748, 103941528, 103945808, 103954922), as in step 1 of module M00010.
Step 2: Citrate <=> cis-Aconitate. Reaction R01325 (103929578, 103936700, 103944536, 103951452, 103953436), as in step 2 of module M00010.
Step 3: cis-Aconitate <=> Isocitrate. Reaction R01900 (103929578, 103936700, 103944536, 103951452, 103953436), as in step 2 of module M00010.
Step 4: Isocitrate <=> Glyoxylate. Isocitrate <=> Succinate + Glyoxylate (R00479, EC 4.1.3.1). Catalysed by isocitrate/methylisocitrate lyase: 103934238, 103944520.
Step 5: Acetyl-CoA + Glyoxylate <=> (S)-Malate. (S)-Malate + CoA <=> Acetyl-CoA + H2O + Glyoxylate (R00472, EC 2.3.3.9). Catalysed by malate synthase: 103929130.
Step 6: (S)-Malate <=> Oxaloacetate. (S)-Malate + NAD+ <=> Oxaloacetate + NADH + H+ (R00342, EC 1.1.1.37). Catalysed by malate dehydrogenase: 103927773, 103931821, 103932290, 103932637, 103953311; malate dehydrogenase: 103927940, 103931443, 103932398, 103958712, 103964654, 103967046, 103967049.

[C4-dicarboxylic acid cycle, NAD - malic enzyme type (module M00171, complete in this genome)]
Step 1: Phosphoenolpyruvate <=> Oxaloacetate. Orthophosphate + Oxaloacetate <=> H2O + Phosphoenolpyruvate + CO2 (R00345, EC 4.1.1.31). Catalysed by phosphoenolpyruvate carboxylase: 103926889, 103929215, 103932207, 103934290, 103940054, 103945414, 103946931, 103947929.
Step 2: Oxaloacetate <=> L-Aspartate. L-Aspartate + 2-Oxoglutarate <=> Oxaloacetate + L-Glutamate (R00355, EC 2.6.1.1). Catalysed by aspartate aminotransferase, cytoplasmic: 103957474; aspartate aminotransferase, mitochondrial: 103967404.
Step 3: L-Aspartate <=> Oxaloacetate. Reaction R00355 (103957474, 103967404), as in step 2 of module M00171.
Step 4: Oxaloacetate <=> (S)-Malate. Reaction R00342 (103927773, 103931821, 103932290, 103932637, 103953311, 103927940, 103931443, 103932398, 103958712, 103964654, 103967046, 103967049), as in step 6 of module M00012.
Step 5: (S)-Malate <=> Pyruvate. (S)-Malate + NAD+ <=> Pyruvate + CO2 + NADH + H+ (R00214, EC 1.1.1.39). Catalysed by malate dehydrogenase (decarboxylating): 103929748, 103932045, 103935555, 103935560, 103941811, 103965503.
Step 6: Pyruvate <=> L-Alanine. L-Alanine + 2-Oxoglutarate <=> Pyruvate + L-Glutamate (R00258, EC 2.6.1.2). Catalysed by alanine transaminase: 103951631; glutamate--glyoxylate aminotransferase: 103949832.
Step 7: L-Alanine <=> Pyruvate. Reaction R00258 (103951631, 103949832), as in step 6 of module M00171.
Step 8: Pyruvate <=> Phosphoenolpyruvate. ATP + Pyruvate + Orthophosphate <=> AMP + Phosphoenolpyruvate + Diphosphate (R00206, EC 2.7.9.1). Catalysed by pyruvate, orthophosphate dikinase: 103932122, 103943577, 103943578, 103958520.

[Pyrimidine deoxyribonucleotide biosynthesis, UDP => dTTP (module M00938, complete in this genome)]
Step 1: UDP <=> dUDP. Reaction R02018 (103961828, 103936774, 103941832, 103941838, 103943543, 103955618, 103960882), as in step 7 of module M00053.
Step 2: dUDP <=> dUTP. Reaction R02331 (103929117, 103933915, 103949232, 103950053, 103962247), as in step 8 of module M00053.
Step 3: dUTP <=> dUMP. dUTP + H2O <=> dUMP + Diphosphate (R02100, EC 3.6.1.23). Catalysed by dUTP diphosphatase: 103954394, 103955431.
Step 4: dUMP <=> dTMP. dUMP + 5,10-Methylenetetrahydrofolate <=> Dihydrofolate + dTMP (R02101, EC 2.1.1.45). Catalysed by dihydrofolate reductase / thymidylate synthase: 103967122.
Step 5: dTMP <=> dTDP. ATP + dTMP <=> ADP + dTDP (R02094, EC 2.7.4.9). Catalysed by dTMP kinase: 103959662, 103960921.
Step 6: dTDP <=> dTTP. ATP + dTDP <=> ADP + dTTP (R02093, EC 2.7.4.6). Catalysed by nucleoside-diphosphate kinase: 103929117, 103933915, 103949232, 103950053, 103962247.

[Thiamine biosynthesis, plants, AIR (+ NAD+) => TMP/thiamine/TPP (module M00897, complete in this genome)]
Step 1: Glycine + NAD+ <=> ADP-5-ethyl-4-methylthiazole-2-carboxylate. NAD+ + Glycine + [Protein]-L-cysteine <=> ADP-5-ethyl-4-methylthiazole-2-carboxylate + Nicotinamide + [Protein]-dehydroalanine + 3 H2O (R10685, EC 2.4.2.60). Catalysed by cysteine-dependent adenosine diphosphate thiazole synthase: 103948770, 103967326.
Step 2: ADP-5-ethyl-4-methylthiazole-2-carboxylate <=> 2-(2-Carboxy-4-methylthiazol-5-yl)ethyl phosphate. Reaction R10711. No gene is listed for this step.
Step 3: New starting compound: Aminoimidazole ribotide <=> 4-Amino-2-methyl-5-(phosphooxymethyl)pyrimidine. Aminoimidazole ribotide + S-Adenosyl-L-methionine <=> 4-Amino-2-methyl-5-(phosphooxymethyl)pyrimidine + 5'-Deoxyadenosine + L-Methionine + Formate + CO (R03472, EC 4.1.99.17). Catalysed by phosphomethylpyrimidine synthase: 103938583, 103963218.
Step 4: 4-Amino-2-methyl-5-(phosphooxymethyl)pyrimidine <=> 4-Amino-5-hydroxymethyl-2-methylpyrimidine diphosphate. ATP + 4-Amino-2-methyl-5-(phosphooxymethyl)pyrimidine <=> ADP + 4-Amino-5-hydroxymethyl-2-methylpyrimidine diphosphate (R04509, EC 2.7.4.7). Catalysed by hydroxymethylpyrimidine kinase / phosphomethylpyrimidine kinase / thiamine-phosphate diphosphorylase: 103940368.
Step 5: 4-Amino-5-hydroxymethyl-2-methylpyrimidine diphosphate + 2-(2-Carboxy-4-methylthiazol-5-yl)ethyl phosphate <=> Thiamin monophosphate. 4-Amino-5-hydroxymethyl-2-methylpyrimidine diphosphate + 2-(2-Carboxy-4-methylthiazol-5-yl)ethyl phosphate <=> Thiamin monophosphate + Diphosphate + CO2 (R10712, EC 2.5.1.3). Catalysed by hydroxymethylpyrimidine kinase / phosphomethylpyrimidine kinase / thiamine-phosphate diphosphorylase: 103940368.
Step 6: Thiamin monophosphate <=> Thiamine. Thiamin monophosphate + H2O <=> Thiamine + Orthophosphate (R02135, EC 3.1.3.100). Catalysed by ribosome biogenesis GTPase / thiamine phosphate phosphatase: 103929954, 103961477; thiamine phosphate phosphatase / amino-HMP aminohydrolase: 103935707, 103959866, 103968121.
Step 7: Thiamine <=> Thiamin diphosphate. ATP + Thiamine <=> AMP + Thiamin diphosphate (R00619, EC 2.7.6.2). Catalysed by thiamine pyrophosphokinase: 103934130, 103934150.

[Guanine ribonucleotide biosynthesis, IMP => GDP,GTP (module M00050, complete in this genome)]
Step 1: IMP <=> Xanthosine 5'-phosphate. IMP + NAD+ + H2O <=> Xanthosine 5'-phosphate + NADH + H+ (R01130, EC 1.1.1.205). Catalysed by IMP dehydrogenase: 103940878, 103940962, 103953320.
Step 2: Xanthosine 5'-phosphate <=> GMP. ATP + Xanthosine 5'-phosphate + Ammonia <=> AMP + Diphosphate + GMP (R01230, EC 6.3.5.2). Catalysed by GMP synthase (glutamine-hydrolysing): 103938468, 103941192, 103954826, 103954832. Alternatively: ATP + Xanthosine 5'-phosphate + L-Glutamine + H2O <=> AMP + Diphosphate + GMP + L-Glutamate (R01231, EC 6.3.5.2). Catalysed by GMP synthase (glutamine-hydrolysing): 103938468, 103941192, 103954826, 103954832.
Step 3: GMP <=> GDP. ATP + GMP <=> ADP + GDP (R00332, EC 2.7.4.8). Catalysed by guanylate kinase: 103927738, 103932102, 103943550, 103955608, 103963074, 103963090, 103968036.
Step 4: GDP <=> GTP. ATP + GDP <=> ADP + GTP (R00330, EC 2.7.4.6). Catalysed by nucleoside-diphosphate kinase: 103929117, 103933915, 103949232, 103950053, 103962247.

[Pyrimidine ribonucleotide biosynthesis, UMP => UDP/UTP,CDP/CTP (module M00052, complete in this genome)]
Step 1: UMP <=> UDP. ATP + UMP <=> ADP + UDP (R00158, EC 2.7.4.14, 2.7.4.22). Catalysed by uridylate kinase: 103929001, 103929004; UMP-CMP kinase: 103927330, 103927351, 103929746, 103932047, 103959841, 103961969, 103963416, 103966837.
Step 2: UDP <=> UTP. ATP + UDP <=> ADP + UTP (R00156, EC 2.7.4.6). Catalysed by nucleoside-diphosphate kinase: 103929117, 103933915, 103949232, 103950053, 103962247.
Step 3: UTP <=> CTP. ATP + UTP + Ammonia <=> ADP + Orthophosphate + CTP (R00571, EC 6.3.4.2). Catalysed by CTP synthase: 103953284, 103953288, 103958089, 103958092, 103967154. Alternatively: ATP + UTP + L-Glutamine + H2O <=> ADP + Orthophosphate + CTP + L-Glutamate (R00573, EC 6.3.4.2). Catalysed by CTP synthase: 103953284, 103953288, 103958089, 103958092, 103967154.
Step 4: CTP <=> CDP. ATP + CDP <=> ADP + CTP (R00570, EC 2.7.4.6). Catalysed by nucleoside-diphosphate kinase: 103929117, 103933915, 103949232, 103950053, 103962247.

[Flavanone biosynthesis, phenylalanine => naringenin (module M00137, complete in this genome)]
Step 1: L-Phenylalanine <=> trans-Cinnamate. Reaction R00697 (103934948, 103956742, 103962533), as in step 1 of module M00039.
Step 2: trans-Cinnamate <=> 4-Coumarate. Reaction R02253 (103945990, 103945999, 103963306), as in step 2 of module M00039.
Step 3: 4-Coumarate <=> p-Coumaroyl-CoA. Reaction R01616 (103927375, 103928538, 103928616, 103929133, 103937530, 103939486, 103943288, 103945464, 103947702, 103949908, 103950040, 103950104, 103951504, 4CL, 103961503), as in step 4 of module M00039.
Step 4: p-Coumaroyl-CoA <=> Naringenin chalcone. p-Coumaroyl-CoA + 3 Malonyl-CoA <=> Naringenin chalcone + 4 CoA + 3 CO2 (R01613, EC 2.3.1.74). Catalysed by chalcone synthase: 103945020, 103945021, 103959489, 103965055, 103965056, 103965057.
Step 5: Naringenin chalcone <=> Naringenin. Naringenin <=> Naringenin chalcone (R02446, EC 5.5.1.6). Catalysed by chalcone isomerase: 103928583, 103936753, 103940646, 103953741, 103953803.

[Tyrosine degradation, tyrosine => homogentisate (module M00044, complete in this genome)]
Step 1: L-Tyrosine <=> 3-(4-Hydroxyphenyl)pyruvate. L-Tyrosine + 2-Oxoglutarate <=> 3-(4-Hydroxyphenyl)pyruvate + L-Glutamate (R00734, EC 2.6.1.1, 2.6.1.5, 2.6.1.9). Catalysed by tyrosine aminotransferase: 103932694, 103945451, 103945452; histidinol-phosphate aminotransferase: 103944280, 103955216, 103956391, 103963645; aspartate aminotransferase, cytoplasmic: 103957474; aspartate aminotransferase, mitochondrial: 103967404; bifunctional aspartate aminotransferase and glutamate/aspartate-prephenate aminotransferase: 103959277, 103959279, 103967024.
Step 2: 3-(4-Hydroxyphenyl)pyruvate <=> Homogentisate. 3-(4-Hydroxyphenyl)pyruvate + Oxygen <=> Homogentisate + CO2 (R02521, EC 1.13.11.27). Catalysed by 4-hydroxyphenylpyruvate dioxygenase: 103965776.
Step 3: Homogentisate <=> 4-Maleylacetoacetate. Homogentisate + Oxygen <=> 4-Maleylacetoacetate (R02519, EC 1.13.11.5). Catalysed by homogentisate 1,2-dioxygenase: 103928802.
Step 4: 4-Maleylacetoacetate <=> 4-Fumarylacetoacetate (R03181, EC 5.2.1.2). Catalysed by maleylacetoacetate isomerase: 103932846, 103938961, 103946431.
Step 5: 4-Fumarylacetoacetate <=> Acetoacetate + Fumarate. Acetoacetate + Fumarate <=> 4-Fumarylacetoacetate + H2O (R01364, EC 3.7.1.2). Catalysed by fumarylacetoacetase: 103948258.

[Pentose phosphate pathway, oxidative phase, glucose-6P => ribulose-5P (module M00006, complete in this genome)]
Step 1: beta-D-Glucose 6-phosphate <=> D-Glucono-1,5-lactone 6-phosphate. beta-D-Glucose 6-phosphate + NADP+ <=> D-Glucono-1,5-lactone 6-phosphate + NADPH + H+ (R02736, EC 1.1.1.363, 1.1.1.49). Catalysed by glucose-6-phosphate 1-dehydrogenase: 103935104, 103955874, 103959674, 103960936, 103961428. Alternatively: beta-D-Glucose 6-phosphate + NAD+ <=> D-Glucono-1,5-lactone 6-phosphate + NADH + H+ (R10907, EC 1.1.1.363). Catalysed by glucose-6-phosphate 1-dehydrogenase: 103935104, 103955874, 103959674, 103960936, 103961428.
Step 2: D-Glucono-1,5-lactone 6-phosphate <=> 6-Phospho-D-gluconate. D-Glucono-1,5-lactone 6-phosphate + H2O <=> 6-Phospho-D-gluconate (R02035, EC 3.1.1.31). Catalysed by 6-phosphogluconolactonase: 103943378, 103943514, 103943515, 103947271, 103951607.
Step 3: 6-Phospho-D-gluconate <=> D-Ribulose 5-phosphate. 6-Phospho-D-gluconate + NADP+ <=> D-Ribulose 5-phosphate + CO2 + NADPH + H+ (R01528, EC 1.1.1.44). Catalysed by 6-phosphogluconate dehydrogenase: 103927289, 103928882, 103962710, 103966813. Alternatively: 6-Phospho-D-gluconate + NAD+ <=> D-Ribulose 5-phosphate + CO2 + NADH + H+ (R10221, EC 1.1.1.343). Catalysed by 6-phosphogluconate dehydrogenase: 103927289, 103928882, 103962710, 103966813.

[NAD biosynthesis, aspartate => quinolinate => NAD (module M00115, complete in this genome)]
Step 1: L-Aspartate <=> Iminoaspartate. L-Aspartate + Oxygen <=> Iminoaspartate + Hydrogen peroxide (R00481, EC 1.4.3.16). Catalysed by L-aspartate oxidase: 103926924, 103963954.
Step 2: Iminoaspartate <=> Quinolinate. Quinolinate + 2 H2O + Orthophosphate <=> Iminoaspartate + Glycerone phosphate (R04292, EC 2.5.1.72). Catalysed by quinolinate synthase: 103926778, 103941437.
Step 3: Quinolinate <=> Nicotinate D-ribonucleotide. Nicotinate D-ribonucleotide + Diphosphate + CO2 <=> Quinolinate + 5-Phospho-alpha-D-ribose 1-diphosphate (R03348, EC 2.4.2.19). Catalysed by nicotinate-nucleotide pyrophosphorylase (carboxylating): 103948510.
Step 4: Nicotinate D-ribonucleotide <=> Deamino-NAD+. ATP + Nicotinate D-ribonucleotide <=> Diphosphate + Deamino-NAD+ (R03005, EC 2.7.7.1, 2.7.7.18). Catalysed by nicotinamide mononucleotide adenylyltransferase: 103945103.
Step 5: Deamino-NAD+ <=> NAD+. ATP + Deamino-NAD+ + L-Glutamine + H2O <=> AMP + Diphosphate + NAD+ + L-Glutamate (R00257, EC 6.3.5.1). Catalysed by NAD+ synthase (glutamine-hydrolysing): 103935936, 103949273.

[Biotin biosynthesis, pimeloyl-ACP/CoA => biotin (module M00123, complete in this genome)]
Step 1: Pimeloyl-[acyl-carrier protein] <=> 8-Amino-7-oxononanoate. Pimeloyl-[acyl-carrier protein] + L-Alanine <=> 8-Amino-7-oxononanoate + Acyl-carrier protein + CO2 (R10124, EC 2.3.1.47). Catalysed by 8-amino-7-oxononanoate synthase: 103931409, 103931587.
Step 2: New starting compound: Pimeloyl-CoA <=> 8-Amino-7-oxononanoate. Pimeloyl-CoA + L-Alanine <=> 8-Amino-7-oxononanoate + CoA + CO2 (R03210, EC 2.3.1.47). Catalysed by 8-amino-7-oxononanoate synthase: 103931409, 103931587.
Step 3: 8-Amino-7-oxononanoate <=> 7,8-Diaminononanoate. S-Adenosyl-L-methionine + 8-Amino-7-oxononanoate <=> S-Adenosyl-4-methylthio-2-oxobutanoate + 7,8-Diaminononanoate (R03231, EC 2.6.1.62). Catalysed by bifunctional dethiobiotin synthetase / spermidine---8-amino-7-oxononanoate transaminase: 103962395.
Step 4: 7,8-Diaminononanoate <=> Dethiobiotin. ATP + 7,8-Diaminononanoate + CO2 <=> ADP + Orthophosphate + Dethiobiotin (R03182, EC 6.3.3.3). Catalysed by bifunctional dethiobiotin synthetase / spermidine---8-amino-7-oxononanoate transaminase: 103962395.
Step 5: Dethiobiotin <=> Biotin. Dethiobiotin + Sulfur donor + 2 S-Adenosyl-L-methionine + 2 e- + 2 H+ <=> Biotin + 2 L-Methionine + 2 5'-Deoxyadenosine (R01078, EC 2.8.1.6). Catalysed by biotin synthase: 103929914, 103953635.

[Sphingosine biosynthesis (module M00099, complete in this genome)]
Step 1: Palmitoyl-CoA <=> 3-Dehydrosphinganine. Palmitoyl-CoA + L-Serine <=> 3-Dehydrosphinganine + CoA + CO2 (R01281, EC 2.3.1.50). Catalysed by serine palmitoyltransferase: 103950516, 103966579.
Step 2: 3-Dehydrosphinganine <=> Sphinganine. Sphinganine + NADP+ <=> 3-Dehydrosphinganine + NADPH + H+ (R02978, EC 1.1.1.102). Catalysed by 3-dehydrosphinganine reductase: 103930815.
Step 3: Sphinganine <=> Dihydroceramide. Acyl-CoA + Sphinganine <=> CoA + Dihydroceramide (R06517, EC 2.3.1.291). Catalysed by ceramide synthase: 103942228.
Step 4: Dihydroceramide <=> N-Acylsphingosine. Dihydroceramide + 2 Ferrocytochrome b5 + Oxygen + 2 H+ <=> N-Acylsphingosine + 2 Ferricytochrome b5 + 2 H2O (R06519, EC 1.14.19.17). Catalysed by sphingolipid 4-desaturase/C4-monooxygenase: 103929689.
Step 5: N-Acylsphingosine <=> Sphingosine. N-Acylsphingosine + H2O <=> Fatty acid + Sphingosine (R01494, EC 3.5.1.23). Catalysed by neutral ceramidase: 103949444, 103963243.

[N-glycan precursor trimming (module M00073, complete in this genome)]
Step 1: (Glc)3 (GlcNAc)2 (Man)9 (Asn)1 <=> (Glc)2 (GlcNAc)2 (Man)9 (Asn)1. H2O + G00009 <=> beta-D-Glucose + G00171 (R05979, EC 3.2.1.106). Catalysed by mannosyl-oligosaccharide glucosidase: 103961481, 103961483.
Step 2: (Glc)2 (GlcNAc)2 (Man)9 (Asn)1 <=> (Glc)1 (GlcNAc)2 (Man)9 (Asn)1. H2O + G00171 <=> D-Glucose + G00010 (R05980, EC 3.2.1.207). Catalysed by mannosyl-oligosaccharide alpha-1,3-glucosidase: 103946785, 103954100.
Step 3: (Glc)1 (GlcNAc)2 (Man)9 (Asn)1 <=> (GlcNAc)2 (Man)9 (Asn)1. H2O + G00010 <=> D-Glucose + G00011 (R05981, EC 3.2.1.207). Catalysed by mannosyl-oligosaccharide alpha-1,3-glucosidase: 103946785, 103954100.
Step 4: (GlcNAc)2 (Man)9 (Asn)1 <=> (GlcNAc)2 (Man)8 (Asn)1. H2O + G00011 <=> D-Mannose + G10694 (R06722, EC 3.2.1.209). Catalysed by endoplasmic reticulum Man9GlcNAc2 1,2-alpha-mannosidase: 103951272.
Step 5: (GlcNAc)2 (Man)8 (Asn)1 <=> (GlcNAc)2 (Man)5 (Asn)1. G10694 + 3 H2O <=> G00012 + 3 D-Mannose (R12479, EC 3.2.1.113). Catalysed by mannosyl-oligosaccharide alpha-1,2-mannosidase: 103926814, 103932616, 103937765, 103939709.

[Glycogen biosynthesis, glucose-1P => glycogen/starch (module M00854, complete in this genome)]
Step 1: D-Glucose 1-phosphate <=> UDP-glucose. UTP + D-Glucose 1-phosphate <=> Diphosphate + UDP-glucose (R00289, EC 2.7.7.64, 2.7.7.9). Catalysed by UTP--glucose-1-phosphate uridylyltransferase: 103951651, 103956806, 103959954, 103965014; UDP-sugar pyrophosphorylase: 103945204, 103946766; UTP---glucose-1-phosphate uridylyltransferase: 103937042, 103958637.
Step 2: UDP-glucose <=> Amylose. UDP-glucose + Amylose <=> UDP + Amylose (R00292, EC 2.4.1.242). Catalysed by granule-bound starch synthase: 103935950, 103950708, 103956358.
Step 3: From the substrate of step 1: D-Glucose 1-phosphate <=> ADP-glucose. ATP + D-Glucose 1-phosphate <=> Diphosphate + ADP-glucose (R00948, EC 2.7.7.27). Catalysed by glucose-1-phosphate adenylyltransferase: 103928707, 103930811, 103934640, 103935632, 103936905, 103937447, 103954124, 103954970, 103955376, 103956086, 103967117.
Step 4: ADP-glucose <=> Amylose. ADP-glucose + Amylose <=> ADP + Amylose (R02421, EC 2.4.1.21, 2.4.1.242). Catalysed by starch synthase: 103937152, 103943441, 103948046, 103948179, 103950521, 103951060, 103951254, 103958150, 103964984; granule-bound starch synthase: 103935950, 103950708, 103956358.
Step 5: Amylose <=> Starch (R02110, EC 2.4.1.18). Catalysed by 1,4-alpha-glucan branching enzyme: 103944285, 103946672, 103955206.

[Abscisic acid biosynthesis, plants, 9'-cis-neoxanthin/9-cis-violaxanthin => abscisic acid (module M00372, complete in this genome)]
Step 1: 9'-cis-Neoxanthin <=> Xanthoxin. 9'-cis-Neoxanthin + Oxygen <=> Xanthoxin + C25-Allenic-apo-aldehyde (R06952, EC 1.13.11.51). Catalysed by 9-cis-epoxycarotenoid dioxygenase: 103938475, 103945979, 103951286, 103953513, 103954827, 103954831, 103955326, 103955327, 103957334, 103965230.
Step 2: New starting compound: 9-cis-Violaxanthin <=> Xanthoxin. 9-cis-Violaxanthin + Oxygen <=> Xanthoxin + C25-Epoxy-apo-aldehyde (R06953, EC 1.13.11.51). Catalysed by 9-cis-epoxycarotenoid dioxygenase: 103938475, 103945979, 103951286, 103953513, 103954827, 103954831, 103955326, 103955327, 103957334, 103965230.
Step 3: Xanthoxin <=> Abscisic aldehyde. Xanthoxin + NAD+ <=> Abscisic aldehyde + NADH + H+ (R06954, EC 1.1.1.288). Catalysed by xanthoxin dehydrogenase: 103945571, 103957656, 103957657.
Step 4: Abscisic aldehyde <=> Abscisate. Abscisic aldehyde + H2O + Oxygen <=> Abscisate + Hydrogen peroxide (R06957, EC 1.2.3.14). Catalysed by abscisic-aldehyde oxidase: 103929079, 103937039, 103937985, 103958137.

[C4-dicarboxylic acid cycle, NADP - malic enzyme type (module M00172, complete in this genome)]
Step 1: Phosphoenolpyruvate <=> Oxaloacetate. Reaction R00345 (103926889, 103929215, 103932207, 103934290, 103940054, 103945414, 103946931, 103947929), as in step 1 of module M00171.
Step 2: Oxaloacetate <=> (S)-Malate. (S)-Malate + NADP+ <=> Oxaloacetate + NADPH + H+ (R00343, EC 1.1.1.82). Catalysed by malate dehydrogenase (NADP+): 103937854, 103938371, 103951716.
Step 3: (S)-Malate <=> Pyruvate + CO2. (S)-Malate + NADP+ <=> Pyruvate + CO2 + NADPH + H+ (R00216, EC 1.1.1.40). Catalysed by malate dehydrogenase (oxaloacetate-decarboxylating)(NADP+): 103934506, 103938680, 103940187, 103943899, 103944816, 103957074.
Step 4: Pyruvate <=> Phosphoenolpyruvate. Reaction R00206 (103932122, 103943577, 103943578, 103958520), as in step 8 of module M00171.

[Glycine cleavage system (module M00621, complete in this genome)]
Step 1: Glycine + Lipoylprotein <=> [Protein]-S8-aminomethyldihydrolipoyllysine + CO2 (R03425, EC 1.4.4.2). Catalysed by glycine cleavage system P protein (glycine dehydrogenase): 103952059.
Step 2: [Protein]-S8-aminomethyldihydrolipoyllysine + Tetrahydrofolate <=> Dihydrolipoylprotein + 5,10-Methylenetetrahydrofolate + Ammonia (R04125, EC 2.1.2.10). Catalysed by glycine cleavage system T protein (aminomethyltransferase): 103948196, 103949713.
Step 3: Dihydrolipoylprotein <=> Lipoylprotein. Dihydrolipoylprotein + NAD+ <=> Lipoylprotein + NADH + H+ (R03815, EC 1.8.1.4). Catalysed by dihydrolipoyl dehydrogenase: 103940492, 103959321, 103961256.
Step 4: From the substrate of step 2: Glycine + Tetrahydrofolate <=> Ammonia + 5,10-Methylenetetrahydrofolate. Glycine + Tetrahydrofolate + NAD+ <=> 5,10-Methylenetetrahydrofolate + Ammonia + CO2 + NADH + H+ (R01221, EC 1.4.1.27). Catalysed by glycine cleavage system P protein (glycine dehydrogenase): 103952059; dihydrolipoyl dehydrogenase: 103940492, 103959321, 103961256; glycine cleavage system T protein (aminomethyltransferase): 103948196, 103949713; glycine cleavage system H protein: 103941124, 103945156, 103962468, 103965719, 103967442.
